Lactobacillus manihotivorans DSM 13343 = JCM 12514 (Tjmoutinho/Lactobacillus): Vitamin B6 metabolism
Organism: Lacticaseibacillus manihotivorans DSM 13343 = JCM 12514
9 reactions and 6 genes.
The model file names no subsystems; reactions are grouped by the subsystem or pathway that their identifiers have in BiGG, VMH, KEGG or MetaCyc, so a group may be only a fragment of its pathway.

1. D-erythrose 4-phosphate:NAD+ oxidoreductase, EC 1.2.1.72
   H2O + NAD + D-Erythrose4-phosphate → NADH + 2 H+ + 4-Phosphoerythronate  (cytosol)
   Genes: 1423769_._4_._peg_._2514

2. NAD-dependent threonine 4-phosphate dehydrogenase, EC 1.1.1.262
   NAD + 4-(Phosphonooxy)-threonine ⇌ NADH + H+ + 2-Amino-3-oxo-4-phosphonooxybutyrate  (cytosol)
   Genes: 1423769_._4_._peg_._3142 or 1423769_._4_._peg_._3142

3. rxn05116
   H+ + 2-Amino-3-oxo-4-phosphonooxybutyrate → CO2 + 3-Amino-2-oxopropyl phosphate  (cytosol)
   Genes: 1423769_._4_._peg_._3142

4. ATP:pyridoxal 5'-phosphotransferase, EC 2.7.1.35
   ATP + Pyridoxal ⇌ ADP + Pyridoxal phosphate + H+  (cytosol)
   Genes: 1423769_._4_._peg_._2726 or 1423769_._4_._peg_._1584

5. O-Phospho-4-hydroxy-L-threonine phospho-lyase (adding water), EC 4.2.3.1
   H2O + 4-(Phosphonooxy)-threonine → Phosphate + 4-Hydroxy-L-threonine  (cytosol)
   Genes: 1423769_._4_._peg_._1585

6. ATP:pyridoxine 5'-phosphotransferase, EC 2.7.1.-, 2.7.1.35
   ATP + Pyridoxol ⇌ ADP + H+ + Pyridoxine phosphate  (cytosol)
   Genes: 1423769_._4_._peg_._2726 or 1423769_._4_._peg_._1584

7. ATP:pyridoxal 5'-phosphotransferase, EC 2.7.1.35
   ATP + PM ⇌ ADP + H+ + Pyridoxamine phosphate  (cytosol)
   Genes: 1423769_._4_._peg_._2726 or 1423769_._4_._peg_._1584

8. O-Phospho-4-hydroxy-L-threonine:2-oxoglutarate aminotransferase, EC 2.6.1.52
   2-Oxoglutarate + 4-(Phosphonooxy)-threonine ⇌ L-Glutamate + 2-Oxo-3-hydroxy-4-phosphobutanoate  (cytosol)
   Genes: 1423769_._4_._peg_._1207

9. Pyridoxal 5-phosphate synthase
   L-Glutamine + Glyceraldehyde3-phosphate + D-Ribulose5-phosphate → 3 H2O + Phosphate + Pyridoxal phosphate + L-Glutamate + H+  (cytosol)